Methane metabolism in Halogeometricum borinquense (strain ATCC 700274 / DSM 11551 / JCM 10706 / PR3)
Subsystem of Path2Models BMID000000141897, a genome-scale metabolic model of Halogeometricum borinquense (strain ATCC 700274 / DSM 11551 / JCM 10706 / PR3). It holds 35 reactions and 63 genes.
The model assigns no subsystems; reactions are grouped by the KEGG pathway of their KEGG reaction, so a group may be only a fragment of its pathway. Arrows are two-way because the pipeline did not curate directions.

- D-fructofuranose 1,6-bisphosphate(4-) ⇌ D-glyceraldehyde 3-phosphate + glycerone phosphate in the intracellular. D-fructose-1,6-bisphosphate D-glyceraldehyde-3-phosphate-lyase (glycerone-phosphate-forming) (EC 4.1.2.13), encoded by fba [Hbor_17380] or HBOR_RS11725 [Hbor_24270] or MetaCyc_GCNS_1737_MONOMER. KEGG R01068, R01070.
- H2O + D-fructofuranose 1,6-bisphosphate(4-) ⇌ beta-D-fructofuranose 6-phosphate(2-) + phosphate in the intracellular. D-Fructose-1,6-bisphosphate 1-phosphohydrolase (EC 3.1.3.11), encoded by HBOR_RS08640 [Hbor_17930] or MetaCyc_GCNS_1792_MONOMER. KEGG R00762, R04780.
- H(+) + D-fructofuranose 1,6-bisphosphate(4-) + ADP ⇌ ATP + beta-D-fructofuranose 6-phosphate(2-) in the intracellular. ATP:D-fructose-6-phosphate 1-phosphotransferase (EC 2.7.1.11), encoded by HBOR_RS08640 [Hbor_17930]. KEGG R00756, R04779.
- H2O + O-phospho-L-serine ⇌ L-serine + phosphate in the intracellular. O-phospho-L-serine phosphohydrolase (EC 3.1.3.2, 3.1.3.26, 3.1.3.3, 3.1.3.8), encoded by serB [Hbor_02910] or MetaCyc_GCNS_291_MONOMER. KEGG R00582.
- (6R)-5,10-methylenetetrahydrofolate + H2O + glycine ⇌ L-serine + (6S)-5,6,7,8-tetrahydrofolate in the intracellular. 5,10-Methylenetetrahydrofolate:glycine hydroxymethyltransferase (EC 2.1.2.1), encoded by glyA [Hbor_13750] or HBOR_RS18190 [Hbor_39860] or gcvT [Hbor_08380] or ygfZ [Hbor_27940] or gcvT [Hbor_39820] or MetaCyc_GCNS_3781_MONOMER or MetaCyc_GCNS_1374_MONOMER. KEGG R00945.
- H2O + glycine + 5,10-methylenetetrahydromethanopterin(3-) ⇌ L-serine + 5,6,7,8-tetrahydromethanopterin(3-) in the intracellular. 5,10-methylenetetrahydromethanopterin:glycine hydroxymethyltransferase (EC 2.1.2.-, 2.1.2.1), encoded by glyA [Hbor_13750] or HBOR_RS18190 [Hbor_39860]. KEGG R09099.
- 5,6,7,8-tetrahydromethanopterin(3-) + methyl-CoM(1-) ⇌ 5-methyl-5,6,7,8-tetrahydromethanopterin + coenzyme M in the intracellular. 5-Methyl-5,6,7,8-tetrahydromethanopterin:2-mercaptoethanesulfonate 2-methyltransferas (EC 2.1.1.86), no gene assigned. KEGG R04347.
- H(+) + reduced coenzyme F420 + 5,10-methylenetetrahydromethanopterin(3-) ⇌ H(+) + 5-methyl-5,6,7,8-tetrahydromethanopterin + coenzyme gamma-F420-2(4-) in the intracellular. 5,10-Methylenetetrahydromethanopterin:coenzyme-F420 oxidoreductase (EC 1.5.99.11), encoded by HBOR_RS02570 [Hbor_05330]. KEGG R04464.
- H(+) + reduced coenzyme F420 ⇌ H(+) + coenzyme gamma-F420-2(4-) + H2 in the intracellular. Hydrogen:Coenzyme F420 oxidoreductase (EC 1.12.98.1), encoded by HBOR_RS18225 [Hbor_39930] or MetaCyc_GCNS_3788_MONOMER. KEGG R03025.
- H(+) + coenzyme F420-1(3-) + GTP + L-glutamate ⇌ H(+) + GDP(2-) + coenzyme gamma-F420-2(4-) + phosphate in the intracellular. L-glutamate:coenzyme F420-1 ligase (GDP-forming) (EC 6.3.2.34), encoded by HBOR_RS02565 [Hbor_05320]. KEGG R09400.
- H(+) + F420-0(2-) + GTP + L-glutamate ⇌ H(+) + coenzyme F420-1(3-) + GDP(2-) + phosphate in the intracellular. L-glutamate:coenzyme F420-0 ligase (GDP-forming) (EC 6.3.2.31), encoded by HBOR_RS02565 [Hbor_05320]. KEGG R09399.
- H(+) + 5,10-methylenetetrahydromethanopterin(3-) ⇌ 5,10-(methanylylidene)tetrahydromethanopterin(2-) + H2 in the intracellular. hydrogen:N5,N10-methenyltetraydromethanopterin oxidoreductase (EC 1.12.98.2, 1.5.99.9), no gene assigned. KEGG R04455.
- H2O + 5,10-(methanylylidene)tetrahydromethanopterin(2-) ⇌ H(+) + N(5)-formyl-5,6,7,8-tetrahydromethanopterin(3-) in the intracellular. 5,10-Methenyltetrahydromethanopterin 10-hydrolase (decyclizing) (EC 3.5.4.27), encoded by mch [Hbor_10140] or MetaCyc_GCNS_1013_MONOMER. KEGG R03464.
- H(+) + N-formylmethanofuran(5-) + 5,6,7,8-tetrahydromethanopterin(3-) ⇌ methanofuranate(4-) + N(5)-formyl-5,6,7,8-tetrahydromethanopterin(3-) in the intracellular. Formylmethanofuran:5,6,7,8-tetrahydromethanopterin 5-formyltransferase (EC 2.3.1.101), no gene assigned. KEGG R03390.
- 4 H(+) + methanofuranate(4-) + CO(2) + AH2 ⇌ N-formylmethanofuran(5-) + H2O + an oxidized electron acceptor in the intracellular. Formylmethanofuran:(acceptor) oxidoreductase (EC 1.2.99.5), no gene assigned. KEGG R03015.
- L-serine + glyoxylate ⇌ glycine + 3-hydroxypyruvate in the intracellular. L-Serine:glyoxylate aminotransferase (EC 2.6.1.45), encoded by glyA [Hbor_13750] or HBOR_RS18190 [Hbor_39860]. KEGG R00588.
- H(+) + NADH(2-) + 3-hydroxypyruvate ⇌ D-glycerate + NAD(+) in the intracellular. D-Glycerate:NAD+ 2-oxidoreductase (EC 1.1.1.26, 1.1.1.29, 1.1.1.79, 1.1.1.81), encoded by HBOR_RS08095 [Hbor_16760]. KEGG R01388.
- H(+) + 2-phospho-D-glycerate + ADP ⇌ D-glycerate + ATP in the intracellular. ATP:(R)-glycerate 2-phosphotransferase (EC 2.7.1.165, 2.7.1.31), encoded by MetaCyc_GCNS_1675_MONOMER. KEGG R08572.
- H(+) + NADH(2-) + oxaloacetate ⇌ NAD(+) + (S)-malate in the intracellular. (S)-malate:NAD+ oxidoreductase (EC 1.1.1.299, 1.1.1.37, 1.1.1.38), encoded by mdh [Hbor_02300] or MetaCyc_GCNS_230_MONOMER. KEGG R00342.
- H(+) + NADH(2-) + 3-phospho-hydroxypyruvate ⇌ 3-phospho-D-glycerate + NAD(+) in the intracellular. 3-Phospho-D-glycerate:NAD+ 2-oxidoreductase (EC 1.1.1.95), encoded by serA [Hbor_02900] or MetaCyc_GCNS_290_MONOMER. KEGG R01513.
- 3-phospho-D-glycerate ⇌ 2-phospho-D-glycerate in the intracellular. 2-Phospho-D-glycerate 2,3-phosphomutase (EC 5.4.2.1, 5.4.2.4), encoded by gpmI [Hbor_08990] or HBOR_RS17130 [Hbor_35610] or MetaCyc_GCNS_898_MONOMER. KEGG R01518.
- H2O + phosphoenolpyruvate ⇌ 2-phospho-D-glycerate in the intracellular. 2-phospho-D-glycerate hydro-lyase (phosphoenolpyruvate-forming) (EC 4.2.1.11), encoded by eno [Hbor_12470] or MetaCyc_GCNS_936_MONOMER or MetaCyc_GCNS_1769_MONOMER or MetaCyc_GCNS_1246_MONOMER. KEGG R00658.
- formate + NAD(+) ⇌ NADH(2-) + CO(2) in the intracellular. Formate:NAD+ oxidoreductase (EC 1.2.1.2), encoded by fdhF [Hbor_32670]. KEGG R00519.
- H(+) + oxaloacetate + phosphate ⇌ CO(2) + H2O + phosphoenolpyruvate in the intracellular. phosphate:oxaloacetate carboxy-lyase (adding phosphate;phosphoenolpyruvate-forming) (EC 4.1.1.31), encoded by ppc [Hbor_09540]. KEGG R00345.
- H(+) + CO(2) + reduced ferredoxin + acetyl-CoA(4-) ⇌ CoA + oxidized ferredoxin + pyruvate in the intracellular. pyruvate:ferredoxin 2-oxidoreductase (CoA-acetylating) (EC 1.2.7.-, 1.2.7.1), encoded by lpdA [Hbor_02940] or HBOR_RS01430 [Hbor_02950] or HBOR_RS01435 [Hbor_02960] or pdhA [Hbor_02970] or HBOR_RS03120 [Hbor_06460] or HBOR_RS12860 [Hbor_26630] or HBOR_RS15530 [Hbor_32240] or HBOR_RS16945 [Hbor_35250] or pdhA [Hbor_35260]. KEGG R01196.
- H2O + pyruvate + ATP ⇌ 2 H(+) + AMP + phosphoenolpyruvate + phosphate in the intracellular. ATP:pyruvate,water phosphotransferase (EC 2.7.9.2), encoded by ppsA [Hbor_24040] or HBOR_RS16595 [Hbor_34530] or pyk [Hbor_24110] or MetaCyc_GCNS_3452_MONOMER or MetaCyc_GCNS_2403_MONOMER. KEGG R00199.
- formate + NADP(+) ⇌ CO(2) + NADPH in the intracellular. formate:NADP+ oxidoreductase (EC 1.2.1.2, 1.2.1.43), encoded by fdhF [Hbor_32670]. KEGG R00134.
- H(+) + NADH(2-) + formaldehyde ⇌ methanol + NAD(+) in the intracellular. methanol:NAD+ oxidoreductase (EC 1.1.1.244), encoded by katG [Hbor_03690]. KEGG R00605.
- hydrogen peroxide + formaldehyde ⇌ methanol + dioxygen in the intracellular. Methanol:oxygen oxidereductase (EC 1.1.3.13), encoded by katG [Hbor_03690]. KEGG R00608.
- 2 H(+) + 2 ferrocytochrome c + formaldehyde ⇌ methanol + 2 ferricytochrome c in the intracellular. methanol:ferricytochrome-c oxidoreductase (EC 1.1.2.7), encoded by katG [Hbor_03690]. KEGG R01146.
- H(+) + GMP(3-) + F420-0(2-) ⇌ 7,8-didemethyl-8-hydroxy-5-deazariboflavin + L-lactyl-2-diphospho-5'-guanosine in the intracellular. (2S)-lactyl-2-diphospho-5'-guanosine:7,8-didemethyl-8-hydroxy-5-deazariboflavin lactylphosphotransferase (EC 2.7.8.28), encoded by cofD [Hbor_11120] or MetaCyc_GCNS_1111_MONOMER. KEGG R09398.
- 3 H(+) + NH4(+) + 7,8-didemethyl-8-hydroxy-5-deazariboflavin + oxalate(2-) + 2 5'-deoxyadenosine + 2 L-methionine zwitterion ⇌ H(+) + 3-(4-hydroxyphenyl)pyruvate + 2 S-adenosyl-L-methionine + H2O + 5-amino-6-(D-ribitylamino)uracil in the intracellular. 4-hydroxyphenylpyruvate:5-amino-6-(D-ribitylamino)uracil 4-hydroxybenzyltransferase (EC 2.5.1.77), encoded by cofG [Hbor_06390] or MetaCyc_GCNS_635_MONOMER or MetaCyc_GCNS_639_MONOMER. KEGG R09396.
- H(+) + (2S)-2-phospholactate + GTP ⇌ diphosphate(3-) + L-lactyl-2-diphospho-5'-guanosine in the intracellular. GTP:2-phospho-L-lactate guanylyltransferase (EC 2.7.7.68), encoded by cofC [Hbor_06400] or MetaCyc_GCNS_640_MONOMER. KEGG R09397.
- diphosphate(3-) + AMP + acetyl-CoA(4-) ⇌ CoA + acetate + ATP in the intracellular. Acetate:CoA ligase (AMP-forming) (EC 6.2.1.1), encoded by HBOR_RS07910 [Hbor_16380] or HBOR_RS09615 [Hbor_19950] or acs [Hbor_23260] or HBOR_RS15485 [Hbor_32150] or acs [Hbor_39570] or MetaCyc_GCNS_3750_MONOMER or MetaCyc_GCNS_3752_MONOMER or MetaCyc_GCNS_2325_MONOMER. KEGG R00235.
- 2-oxoglutarate + O-phospho-L-serine ⇌ 3-phospho-hydroxypyruvate + L-glutamate in the intracellular. 3-Phosphoserine:2-oxoglutarate aminotransferase (EC 2.6.1.52), encoded by MetaCyc_GCNS_1125_MONOMER. KEGG R04173.

Genes: fba, HBOR_RS11725, MetaCyc_GCNS_1737_MONOMER, eno, MetaCyc_GCNS_936_MONOMER, MetaCyc_GCNS_1769_MONOMER, MetaCyc_GCNS_1246_MONOMER, gpmI, HBOR_RS17130, MetaCyc_GCNS_898_MONOMER, HBOR_RS08640, MetaCyc_GCNS_1792_MONOMER, HBOR_RS07910, HBOR_RS09615, acs, HBOR_RS15485, MetaCyc_GCNS_3750_MONOMER, MetaCyc_GCNS_3752_MONOMER, MetaCyc_GCNS_2325_MONOMER, mdh, MetaCyc_GCNS_230_MONOMER, serA, MetaCyc_GCNS_290_MONOMER, serB, MetaCyc_GCNS_291_MONOMER, glyA, HBOR_RS18190, gcvT, ygfZ, MetaCyc_GCNS_3781_MONOMER, MetaCyc_GCNS_1374_MONOMER, HBOR_RS08095, ppc, ppsA, HBOR_RS16595, pyk, MetaCyc_GCNS_3452_MONOMER, MetaCyc_GCNS_2403_MONOMER, fdhF, mch, MetaCyc_GCNS_1013_MONOMER, HBOR_RS02570, HBOR_RS18225, MetaCyc_GCNS_3788_MONOMER, cofG, MetaCyc_GCNS_635_MONOMER, MetaCyc_GCNS_639_MONOMER, cofD, MetaCyc_GCNS_1111_MONOMER, cofC, MetaCyc_GCNS_640_MONOMER, HBOR_RS02565, katG, lpdA, HBOR_RS01430, HBOR_RS01435, pdhA, HBOR_RS03120, HBOR_RS12860, HBOR_RS15530, HBOR_RS16945, MetaCyc_GCNS_1675_MONOMER, MetaCyc_GCNS_1125_MONOMER